A KEGG organism pathway
Organism: Citrobacter amalonaticus FDAARGOS_165 (Prokaryotes > Bacteria > Enterobacteria > Citrobacter)
Projected from a reference pathway through KEGG orthologs, so not all of it need apply to this organism.
Only part of this genome's gene assignments is listed here.

## Genes
- arsA (AL524_02560): arsenical pump-driving ATPase [K01551; EC 7.3.2.7, 7.3.-.-]
- arsA (AL524_02580): arsenical pump-driving ATPase [K01551; EC 7.3.2.7, 7.3.-.-]
- arsA (AL524_07215): arsenical pump-driving ATPase [K01551; EC 7.3.2.7, 7.3.-.-]
- ffs (AL524_20625): signal recognition particle 4.5S RNA [K01983]
- AL524_21970: preprotein translocase subunit SecA [K03070; EC 7.4.2.8]
- secD (AL524_20890): preprotein translocase subunit SecD [K03072]
- AL524_09280: signal peptidase I [K03100; EC 3.4.21.89]
- lspA (AL524_22400): lipoprotein signal peptidase [K03101; EC 3.4.23.36]
- AL524_08750: signal recognition particle protein [K03106; EC 3.6.5.4]
- tatC (AL524_03650): sec-independent protein translocase protein TatC [K03118]

Name of this pathway: Protein export - Citrobacter amalonaticus FDAARGOS_165
KEGG pathway caf03060
Class: Genetic Information Processing > Folding, sorting and degradation

The protein export is the active transport of proteins from the cytoplasm to the exterior of the cell, or to the periplasmic compartment in Gram-negative bacteria. The sec dependent pathway is the general protein export system that transports newly synthesized proteins into or across the cell membrane. The translocation channel is formed from a conserved trimeric membrane protein complex, called the Sec61/SecY complex. The twin-arginine translocation (Tat) pathway is another protein transport system that transports folded proteins in bacteria, archaea, and chloroplasts. Many Tat systems comprise three functionally different membrane proteins, TatA, TatB, and TatC, but TatA and TatE seem to have overlapping functions, with TatA having by far the more important role.
